Purine metabolism in Acetivibrio thermocellus DSM 2360
Subsystem of Ruminiclostridium_9 (cgj-tang/MAMBO_MCMC_run), a genome-scale metabolic model of Acetivibrio thermocellus DSM 2360. It holds 47 reactions and 37 genes.
The model file names no subsystems; reactions are grouped by the subsystem or pathway that their identifiers have in BiGG, VMH, KEGG or MetaCyc, so a group may be only a fragment of its pathway.

- Phosphate + Inosine <=> HYXN + Ribose 1-phosphate in the cytosol_0. inosine phosphate alpha D ribosyltransferase (EC 2.4.2.1, 2.4.2.15), encoded by (fig|572545.3.peg.1438) or (fig|572545.3.peg.2515).
- PRPP + HYXN => PPi + H+ + IMP in the cytosol_0. IMP diphosphate phospho D ribosyltransferase (EC 2.4.2.8), encoded by fig|572545.3.peg.2244.
- GTP + L-Aspartate + IMP => Phosphate + GDP + 2 H+ + Adenylosuccinate in the cytosol_0. IMP:L-aspartate ligase (GDP-forming) (EC 6.3.4.4), encoded by fig|572545.3.peg.3117.
- Adenylosuccinate <=> AMP + Fumarate in the cytosol_0. N6 1 2 dicarboxyethylAMP AMP lyase fumarate forming (EC 4.3.2.2), encoded by (fig|572545.3.peg.721) or (fig|572545.3.peg.721).
- SAICAR <=> H+ + Fumarate + AICAR in the cytosol_0. 1 5 Phosphoribosyl 5 amino 4 N succinocarboxamide imidazole AMP lyase (EC 4.3.2.2), encoded by (fig|572545.3.peg.721) or (fig|572545.3.peg.721).
- 10-Formyltetrahydrofolate + AICAR <=> Tetrahydrofolate + FAICAR in the cytosol_0. 10 Formyltetrahydrofolate 5 phosphoribosyl 5 amino 4 imidazolecarboxamide formyltransferase (EC 2.1.2.3), encoded by (fig|572545.3.peg.1492) and (fig|572545.3.peg.1492).
- 10-Formyltetrahydrofolate + GAR <=> H+ + Tetrahydrofolate + N-Formyl-GAR in the cytosol_0. 10 Formyltetrahydrofolate 5 phosphoribosylglycinamide formyltransferase (EC 2.1.2.2), encoded by (fig|572545.3.peg.1493) or (fig|572545.3.peg.1493).
- H2O + ATP + L-Glutamine + N-Formyl-GAR => ADP + Phosphate + L-Glutamate + H+ + 5'-Phosphoribosylformylglycinamidine in the cytosol_0. 5 Phosphoribosylformylglycinamide L glutamine amido ligase ADP forming (EC 6.3.5.3), encoded by unknown gene and (fig|572545.3.peg.1577) and (fig|572545.3.peg.1577).
- ATP + 5'-Phosphoribosylformylglycinamidine <=> ADP + Phosphate + H+ + AIR in the cytosol_0. 2 Formamido N1 5 phosphoribosylacetamidine cyclo ligase ADP forming (EC 6.3.3.1), encoded by (fig|572545.3.peg.1494) or (fig|572545.3.peg.1494).
- H2O + IMP <=> FAICAR in the cytosol_0. IMP 1,2-hydrolase (decyclizing) (EC 2.1.2.3, 3.5.4.10), encoded by (fig|572545.3.peg.1492) and (fig|572545.3.peg.1492).
- H2O + NAD + IMP <=> NADH + H+ + XMP in the cytosol_0. IMP:NAD+ oxidoreductase (EC 1.1.1.205), encoded by fig|572545.3.peg.990.
- Phosphate + Deoxyinosine <=> HYXN + deoxyribose-1-phosphate in the cytosol_0. Deoxyinosine:orthophosphate ribosyltransferase (EC 2.4.2.1, 2.4.2.4), encoded by (fig|572545.3.peg.1438) or (fig|572545.3.peg.2515).
- H2O + NAD + HYXN => NADH + H+ + XAN in the cytosol_0. hypoxanthine NAD oxidoreductase (EC 1.17.1.4), encoded by unknown gene.
- PRPP + XAN => PPi + H+ + XMP in the cytosol_0. XMP:pyrophosphate phosphoribosyltransferase (EC 2.4.2.22, 2.4.2.8), encoded by fig|572545.3.peg.2244.
- Phosphate + Xanthosine <=> XAN + Ribose 1-phosphate in the cytosol_0. Xanthosine:orthophosphate ribosyltransferase (EC 2.4.2.-, 2.4.2.1), encoded by (fig|572545.3.peg.1438) or (fig|572545.3.peg.2515).
- Phosphate + Guanosine <=> Guanine + Ribose 1-phosphate in the cytosol_0. guanosine phosphate alpha D ribosyltransferase (EC 2.4.2.1, 2.4.2.15), encoded by (fig|572545.3.peg.2515) or (fig|572545.3.peg.1438).
- PRPP + Guanine => PPi + H+ + GMP in the cytosol_0. GMP diphosphate 5 phospho alpha D ribosyltransferase (EC 2.4.2.22, 2.4.2.7, 2.4.2.8), encoded by fig|572545.3.peg.2244.
- ATP + H+ + GMP <=> ADP + GDP in the cytosol_0. ATP GMP phosphotransferase (EC 2.7.4.8), encoded by (fig|572545.3.peg.1279) or (fig|572545.3.peg.1279).
- Phosphate + Deoxyguanosine <=> Guanine + deoxyribose-1-phosphate in the cytosol_0. Deoxyguanosine:orthophosphate ribosyltransferase (EC 2.4.2.1, 2.4.2.4), encoded by (fig|572545.3.peg.1438) or (fig|572545.3.peg.2515).
- H2O + H+ + Guanine => NH3 + XAN in the cytosol_0. Guanine aminohydrolase (EC 3.5.4.3), encoded by fig|572545.3.peg.2107.
- Phosphate + Deoxyadenosine <=> Adenine + deoxyribose-1-phosphate in the cytosol_0. Deoxyadenosine:orthophosphate ribosyltransferase (EC 2.4.2.1), encoded by (fig|572545.3.peg.2515) or (fig|572545.3.peg.1438).
- H2O + Adenosine <=> D-Ribose + Adenine in the cytosol_0. Adenosine ribohydrolase (EC 3.2.2.1, 3.2.2.7, 3.2.2.8), encoded by fig|572545.3.peg.2514.
- PRPP + Adenine => PPi + AMP + H+ in the cytosol_0. AMP diphosphate phospho D ribosyltransferase (EC 2.4.2.7, 2.4.2.8), encoded by fig|572545.3.peg.1314.
- Phosphate + Adenosine <=> Adenine + Ribose 1-phosphate in the cytosol_0. Adenosine phosphate alpha D ribosyltransferase (EC 2.4.2.1), encoded by (fig|572545.3.peg.2515) or (fig|572545.3.peg.1438).
- Phosphate + Urate-3-ribonucleoside <=> Urate + Ribose 1-phosphate in the cytosol_0. urate 3 ribonucleoside phosphate D ribosyltransferase (EC 2.4.2.16), encoded by fig|572545.3.peg.984.
- H2O + Guanosine 3',5'-bis(diphosphate) => PPi + GDP in the cytosol_0. guanosine 3 5 bisdiphosphate 3 diphosphohydrolase (EC 3.1.7.2), encoded by fig|572545.3.peg.1313.
- ATP + AMP + H+ <=> 2 ADP in the cytosol_0. ATP:AMP phosphotransferase (EC 2.7.4.3), encoded by fig|572545.3.peg.2304.
- GTP + trdrd => H2O + dGTP + trdox in the cytosol_0. 2 Deoxyguanosine 5 triphosphate oxydized thioredoxin 2 oxidoreductase (EC 1.17.4.2), encoded by fig|572545.3.peg.949.
- ATP + dGDP <=> ADP + dGTP in the cytosol_0. ATP dGDP phosphotransferase (EC 2.7.4.6), encoded by fig|572545.3.peg.693.
- H2O + L-Glutamine + PRPP => PPi + L-Glutamate + H+ + 5-Phosphoribosylamine in the cytosol_0. 5 phosphoribosylamine diphosphate phospho alpha D ribosyltransferase glutamate amidating (EC 2.4.2.14), encoded by (fig|572545.3.peg.1495) or (fig|572545.3.peg.1365).
- ATP + Glycine + 5-Phosphoribosylamine => ADP + Phosphate + H+ + GAR in the cytosol_0. 5-Phospho-D-ribosylamine:glycine ligase (ADP-forming) (EC 6.3.4.13), encoded by fig|572545.3.peg.1491.
- ATP + GDP <=> ADP + GTP in the cytosol_0. ATP GDP phosphotransferase (EC 2.7.4.6), encoded by fig|572545.3.peg.693.
- ATP + H+ + dGMP <=> ADP + dGDP in the cytosol_0. ATP:(d)GMP phosphotransferase (EC 2.7.4.12, 2.7.4.8), encoded by (fig|572545.3.peg.1279) or (fig|572545.3.peg.1279).
- ATP + L-Aspartate + 5'-Phosphoribosyl-4-carboxy-5-aminoimidazole => ADP + Phosphate + H+ + SAICAR in the cytosol_0. 1 5 Phosphoribosyl 5 amino 4 carboxyimidazole L aspartate ligase ADP forming (EC 6.3.2.6), encoded by (fig|572545.3.peg.2481) or (fig|572545.3.peg.1494).
- ATP + IDP <=> ADP + ITP in the cytosol_0. ATP IDP phosphotransferase (EC 2.7.4.6), encoded by fig|572545.3.peg.693.
- H2O + ADPribose => AMP + 2 H+ + ribose-5-phosphate in the cytosol_0. ADPribose ribophosphohydrolase (EC 3.6.1.-, 3.6.1.13, 3.6.1.21), encoded by fig|572545.3.peg.980.
- ATP + Sulfate <=> PPi + APS in the cytosol_0. ATP:sulfate adenylyltransferase (EC 2.7.7.4), encoded by (fig|572545.3.peg.2085) or (fig|572545.3.peg.2084).
- ATP + APS <=> ADP + 3-phosphoadenylylsulfate + H+ in the cytosol_0. ATP:adenylylsulfate 3'-phosphotransferase (EC 2.7.1.25), encoded by fig|572545.3.peg.2084.
- ATP + GTP <=> AMP + 2 H+ + Guanosine 5'-triphosphate,3'-diphosphate in the cytosol_0. ATP GTP 3 diphosphotransferase (EC 2.7.6.5), encoded by fig|572545.3.peg.1313.
- ATP => PPi + H+ + cAMP in the cytosol_0. ATP diphosphate lyase cyclizing 3 5 cyclic AMP forming (EC 4.6.1.1), encoded by (fig|572545.3.peg.252) or (fig|572545.3.peg.252).
- H2O + 2 H+ + Urea => CO2 + 2 NH3 in the cytosol_0. Urea amidohydrolase (EC 3.5.1.5), encoded by ((fig|572545.3.peg.429) and (fig|572545.3.peg.430) and (fig|572545.3.peg.431)) or ((fig|572545.3.peg.432) and (fig|572545.3.peg.434) and (fig|572545.3.peg.435) and (fig|572545.3.peg.433)).
- ATP + H+ + dAMP <=> ADP + dADP in the cytosol_0. ATP dAMP phosphotransferase (EC 2.7.4.11, 2.7.4.3), encoded by fig|572545.3.peg.2304.
- ATP + dADP <=> ADP + dATP in the cytosol_0. ATP dADP phosphotransferase (EC 2.7.4.6), encoded by fig|572545.3.peg.693.
- ATP + Adenosine <=> ADP + AMP + H+ in the cytosol_0. ATP:adenosine 5'-phosphotransferase (EC 2.7.1.20, 2.7.1.74), encoded by (fig|572545.3.peg.1377) or (fig|572545.3.peg.1378).
- H2O + 5-Hydroxyisourate => H+ + 5-Hydroxy-2-oxo-4-ureido-2,5-dihydro-1H-imidazole-5-carboxylate in the cytosol_0. 5-Hydroxyisourate amidohydrolase (EC 3.5.2.17), encoded by fig|572545.3.peg.2359.
- 5-Hydroxy-2-oxo-4-ureido-2,5-dihydro-1H-imidazole-5-carboxylate => CO2 + (R)-Allantoin in the cytosol_0. rxn04457, encoded by unknown gene.
- ATP + trdrd => H2O + dATP + trdox in the cytosol_0. 2 Deoxyadenosine 5 triphosphate oxydized thioredoxin 2 oxidoreductase (EC 1.17.4.2), encoded by fig|572545.3.peg.949.

Genes: fig|572545.3.peg.2244, fig|572545.3.peg.1438, fig|572545.3.peg.2515, fig|572545.3.peg.721, fig|572545.3.peg.2084, fig|572545.3.peg.1313, fig|572545.3.peg.2304, fig|572545.3.peg.949, fig|572545.3.peg.2514, fig|572545.3.peg.1314, fig|572545.3.peg.1495, fig|572545.3.peg.1365, fig|572545.3.peg.693, fig|572545.3.peg.3117, fig|572545.3.peg.1279, fig|572545.3.peg.2481, fig|572545.3.peg.1494, fig|572545.3.peg.1492, fig|572545.3.peg.980, fig|572545.3.peg.1491, fig|572545.3.peg.984, fig|572545.3.peg.2085, fig|572545.3.peg.252, fig|572545.3.peg.429, fig|572545.3.peg.430, fig|572545.3.peg.431, fig|572545.3.peg.432, fig|572545.3.peg.434, fig|572545.3.peg.435, fig|572545.3.peg.433, fig|572545.3.peg.990, fig|572545.3.peg.1577, fig|572545.3.peg.1377, fig|572545.3.peg.1378, fig|572545.3.peg.2359, fig|572545.3.peg.2107, fig|572545.3.peg.1493